PWY-8443 in an organism or community that the file does not name
Subsystem of filtered-Reactions.tbl (DriesClose/Validation-PaRMMoSaHN), a genome-scale metabolic model of an organism or community that the file does not name. It holds 3 reactions and 4 genes.

- L-Serine -> Pyruvate + NH3 in the cytosol. L-serine ammonia-lyase (EC 4.3.1.17, 4.2.1.13), encoded by OCPOBL_03945 and OCPOBL_03950. KEGG R00220, R00223; MetaNetX MNXR104339.
- L-Alanine <-> D-Alanine in the cytosol. alanine racemase (EC 5.1.1.10, 5.1.1.1), encoded by OCPOBL_08440. KEGG R00401; MetaNetX MNXR95693.
- L-Threonine -> NH3 + 2-Oxobutyrate in the cytosol. L-threonine ammonia-lyase (2-oxobutanoate-forming) (EC 4.3.1.19, 4.2.1.16), encoded by OCPOBL_05135. KEGG R00996; MetaNetX MNXR104714.

Genes: OCPOBL_03945, OCPOBL_03950, OCPOBL_08440, OCPOBL_05135